Histidine metabolism - Sphingomonas sp. LK11
KEGG pathway splk00340
Organism: Sphingomonas sp. LK11 (Prokaryotes > Bacteria > Alphaproteobacteria > Sphingomonas)
The steps and any description are KEGG's general ones. This genome's genes are matched to them by orthology.
Class: Metabolism > Amino acid metabolism

[Histidine biosynthesis, PRPP => histidine (module M00026, complete in this genome)]
1) 5-Phospho-alpha-D-ribose 1-diphosphate <=> 1-(5-Phospho-D-ribosyl)-ATP. 1-(5-Phospho-D-ribosyl)-ATP + Diphosphate <=> ATP + 5-Phospho-alpha-D-ribose 1-diphosphate (R01071, EC 2.4.2.17). Catalysed by ATP phosphoribosyltransferase: hisG (AV944_05230); ATP phosphoribosyltransferase regulatory subunit: AV944_04635.
2) 1-(5-Phospho-D-ribosyl)-ATP => Phosphoribosyl-AMP. 1-(5-Phospho-D-ribosyl)-ATP + H2O <=> Phosphoribosyl-AMP + Diphosphate (R04035, EC 3.6.1.31). Catalysed by phosphoribosyl-ATP pyrophosphohydrolase: AV944_05095.
3) Phosphoribosyl-AMP => 5-(5-Phospho-D-ribosylaminoformimino)-1-(5-phosphoribosyl)-imidazole-4-carboxamide. Phosphoribosyl-AMP + H2O <=> 5-(5-Phospho-D-ribosylaminoformimino)-1-(5-phosphoribosyl)-imidazole-4-carboxamide (R04037, EC 3.5.4.19). Catalysed by phosphoribosyl-AMP cyclohydrolase: AV944_08755.
4) 5-(5-Phospho-D-ribosylaminoformimino)-1-(5-phosphoribosyl)-imidazole-4-carboxamide <=> N-(5'-Phospho-D-1'-ribulosylformimino)-5-amino-1-(5''-phospho-D-ribosyl)-4-imidazolecarboxamide (R04640, EC 5.3.1.16). Catalysed by phosphoribosylformimino-5-aminoimidazole carboxamide ribotide isomerase: AV944_05105.
5) N-(5'-Phospho-D-1'-ribulosylformimino)-5-amino-1-(5''-phospho-D-ribosyl)-4-imidazolecarboxamide => D-erythro-1-(Imidazol-4-yl)glycerol 3-phosphate. N-(5'-Phospho-D-1'-ribulosylformimino)-5-amino-1-(5''-phospho-D-ribosyl)-4-imidazolecarboxamide + L-Glutamine <=> D-erythro-1-(Imidazol-4-yl)glycerol 3-phosphate + 1-(5'-Phosphoribosyl)-5-amino-4-imidazolecarboxamide + L-Glutamate (R04558, EC 4.3.2.10). Catalysed by imidazole glycerol-phosphate synthase subunit HisF: AV944_05100; imidazole glycerol-phosphate synthase subunit HisH: AV944_05110.
6) D-erythro-1-(Imidazol-4-yl)glycerol 3-phosphate => 3-(Imidazol-4-yl)-2-oxopropyl phosphate. D-erythro-1-(Imidazol-4-yl)glycerol 3-phosphate <=> 3-(Imidazol-4-yl)-2-oxopropyl phosphate + H2O (R03457, EC 4.2.1.19). Catalysed by imidazoleglycerol-phosphate dehydratase: AV944_05115.
7) 3-(Imidazol-4-yl)-2-oxopropyl phosphate <=> L-Histidinol phosphate. L-Histidinol phosphate + 2-Oxoglutarate <=> 3-(Imidazol-4-yl)-2-oxopropyl phosphate + L-Glutamate (R03243, EC 2.6.1.9). Catalysed by histidinol-phosphate aminotransferase: AV944_01860.
8) L-Histidinol phosphate => L-Histidinol. L-Histidinol phosphate + H2O <=> L-Histidinol + Orthophosphate (R03013, EC 3.1.3.15). Catalysed by histidinol-phosphatase: AV944_01995.
9) L-Histidinol => L-Histidinal. L-Histidinol + NAD+ <=> L-Histidinal + NADH + H+ (R03012, EC 1.1.1.23). Catalysed by histidinol dehydrogenase: AV944_05225.
10) L-Histidinal => L-Histidine. L-Histidinal + H2O + NAD+ <=> L-Histidine + NADH + H+ (R01163, EC 1.1.1.23). Catalysed by histidinol dehydrogenase: AV944_05225.

[Further reactions]
- L-Histidine => Hercynine. L-Histidine + 3 S-Adenosyl-L-methionine + H+ <=> Hercynine + 3 S-Adenosyl-L-homocysteine (R01169, EC 2.1.1.44). Catalysed by L-histidine Nalpha-methyltransferase: AV944_01330.
- N-Methylhistamine => Methylimidazole acetaldehyde. N-Methylhistamine + H2O + Oxygen <=> Methylimidazole acetaldehyde + Ammonia + Hydrogen peroxide (R04674, EC 1.4.3.4). Catalysed by monoamine oxidase: AV944_10030, AV944_13705.

[Modules complete in this genome]
- Histidine biosynthesis, PRPP => histidine (M00026)
